Drug metabolism - other enzymes in Gardnerella vaginalis
Subsystem of 2702.152 (emmamglass/bacterialvaginosis_interactions), a genome-scale metabolic model of Gardnerella vaginalis. It holds 6 reactions and 5 genes.
The model file names no subsystems; reactions are grouped by the subsystem or pathway that their identifiers have in BiGG, VMH, KEGG or MetaCyc, so a group may be only a fragment of its pathway.
Identifiers like gvg:HMPREF0421_20441 are KEGG genes, often of other species, which seem to stand in for this genome's matching genes.

1. 6-Methylthiopurine 5'-Monophosphate Ribonucleotide:Diphosphate Phospho-D-Ribosyltransferase (rxn11766_c), EC 2.4.2.8
   6-Methylmercaptopurine + PRPP <=> 6-Methylthioinosine-5'-monophosphate + PPi + H+  (cytosol)
   Genes: gvg:HMPREF0421_20441

2. 6-Thioinosine 5'-Monophosphate:Diphosphate Phospho-D-Ribosyltransferase (rxn11765_c), EC 2.4.2.8
   Mercaptopurine + PRPP <=> 6-Thioinosine 5'-monophosphate + PPi + H+  (cytosol)
   Genes: gvg:HMPREF0421_20441

3. 6-thioinosine 5'-monophosphate:NAD+ oxidoreductase (rxn11768_c), EC 1.1.1.205
   H2O + NAD + 6-Thioinosine 5'-monophosphate <=> 6-Thioxanthine 5'-monophosphate + NADH + H+  (cytosol)
   Genes: gvh:HMPREF9231_0768 or gvg:HMPREF0421_20943

4. 6-Thioxanthine 5'-Monophosphate:L-Glutamine Amido-Ligase (Amp-Forming) (rxn11772_c), EC 6.3.5.2
   H2O + ATP + L-Glutamine + 6-Thioxanthine 5'-monophosphate <=> 6-Thioguanosine monophosphate + PPi + AMP + L-Glutamate + 3 H+  (cytosol)
   Genes: gvh:HMPREF9231_0973

5. 6-Thioguanosine Monophosphate:Diphosphate Phospho-D-Ribosyltransferase (rxn11773_c), EC 2.4.2.8
   Thioguanine + PRPP <=> 6-Thioguanosine monophosphate + PPi + H+  (cytosol)
   Genes: gvg:HMPREF0421_20441

6. 5-fluorouridine:phosphate alpha-D-ribosyltransferase (rxn11757_c), EC 2.4.2.3
   5-FU + Ribose 1-phosphate => 5-Fluorouridine + Phosphate  (cytosol)
   Genes: psyt:DSAG12_03462

Genes: gvg:HMPREF0421_20441, gvh:HMPREF9231_0768, gvg:HMPREF0421_20943, psyt:DSAG12_03462, gvh:HMPREF9231_0973